Gut microbiome atlas model msp_0031: D-Alanine metabolism
Organism: Bacteroides stercoris (metagenomic species pangenome msp_0031)
3 reactions.
The model file names no subsystems; reactions are grouped by the subsystem or pathway that their identifiers have in BiGG, VMH, KEGG or MetaCyc, so a group may be only a fragment of its pathway.

1. L-Alanine racemase, EC 5.1.1.1
   L-Alanine ⇌ D-Alanine  (cytosol)

2. D-AlanineD-Alanine ligase (ADP-forming), EC 6.3.2.4
   ATP + 2 D-Alanine → ADP + Phosphate + H+ + Ala-Ala  (cytosol)

3. D-Alanine:poly(ribitol phosphate) ligase (AMP-forming), EC 6.1.1.13
   ATP + D-Alanine + (Ribitol phosphate)n ⇌ PPi + AMP + O-D-Alanyl-poly(ribitol phosphate)  (cytosol)